# Biosynthesis of secondary metabolites - Bordetella pertussis 18323 (part 2 of 2)
KEGG pathway bper01110
Organism: Bordetella pertussis 18323 (Prokaryotes > Bacteria > Betaproteobacteria > Bordetella)
The steps and any description are KEGG's general ones. This genome's genes are matched to them by orthology.

Further reactions
- Prephytoene diphosphate <=> 15-cis-Phytoene. Prephytoene diphosphate <=> Diphosphate + 15-cis-Phytoene (R04218, EC 2.5.1.32). Catalysed by 15-cis-phytoene synthase: BN118_1185.
- Acetyl-CoA <=> Acetoacetyl-CoA. 2 Acetyl-CoA <=> CoA + Acetoacetyl-CoA (R00238, EC 2.3.1.16, 2.3.1.9). Catalysed by acetyl-CoA C-acetyltransferase: BN118_0419, BN118_0973, BN118_1707, BN118_1973, BN118_2069, BN118_2190, BN118_3285, BN118_3323, BN118_3437; acetyl-CoA acyltransferase: BN118_2190, BN118_3285, BN118_0969.
- trans-Anhydromevalonate 5-phosphate <=> Isopentenyl phosphate. trans-Anhydromevalonate 5-phosphate <=> Isopentenyl phosphate + CO2 (R12895, EC 4.1.1.126). Catalysed by flavin prenyltransferase: BN118_3025.
- Demethylmenaquinol <=> Menaquinol. Demethylmenaquinol + S-Adenosyl-L-methionine <=> Menaquinol + S-Adenosyl-L-homocysteine (R09736, EC 2.1.1.163). Catalysed by demethylmenaquinone methyltransferase / 2-methoxy-6-polyprenyl-1,4-benzoquinol methylase: ubiE.
- 3,4-Dihydroxy-L-phenylalanine <=> 4,5-seco-Dopa. 3,4-Dihydroxy-L-phenylalanine + Oxygen <=> 4,5-seco-Dopa (R08836, EC 1.13.11.-). Catalysed by 4,5-DOPA dioxygenase extradiol: BN118_1022.
- D-Mannose 6-phosphate <=> D-Mannose 1-phosphate (R01818, EC 5.4.2.8). Catalysed by phosphomannomutase / phosphoglucomutase: pgm (BN118_0978), pgm (BN118_2806).
- Anthranilate <=> Anthraniloyl-CoA. ATP + Anthranilate + CoA <=> AMP + Diphosphate + Anthraniloyl-CoA (R00982, EC 6.2.1.32). Catalysed by 2-aminobenzoate-CoA ligase: BN118_0336.
- Anthraniloyl-CoA <=> 2-Methylquinolin-4-ol. Anthraniloyl-CoA + 2 Malonyl-CoA <=> 2-Methylquinolin-4-ol + 3 CO2 + 3 CoA (R12049, EC 2.3.1.-). Catalysed by acyl carrier protein: acpP (BN118_2647).
- Indoleglycerol phosphate <=> Indole. Indoleglycerol phosphate <=> Indole + D-Glyceraldehyde 3-phosphate (R02340, EC 4.2.1.20). Catalysed by tryptophan synthase alpha chain: trpA; tryptophan synthase beta chain: trpB.
- L-Methionine <=> S-Adenosyl-L-methionine. Orthophosphate + Diphosphate + S-Adenosyl-L-methionine <=> ATP + L-Methionine + H2O (R00177, EC 2.5.1.6). Catalysed by S-adenosylmethionine synthetase: metK (BN118_3205).
- L-Serine <=> O-Acetyl-L-serine. L-Serine + Acetyl-CoA <=> O-Acetyl-L-serine + CoA (R00586, EC 2.3.1.30). Catalysed by serine O-acetyltransferase: srpH (BN118_0980).
- Prephenate <=> L-Arogenate. Oxaloacetate + L-Arogenate <=> L-Aspartate + Prephenate (R01731, EC 2.6.1.57). Catalysed by aromatic-amino-acid transaminase: tyrB.
- L-Arogenate <=> L-Phenylalanine. L-Arogenate <=> L-Phenylalanine + H2O + CO2 (R00691, EC 4.2.1.51). Catalysed by chorismate mutase / prephenate dehydratase: pheA.
- Cadaverine => N-Hydroxycadaverine. Cadaverine + FADH2 + Oxygen <=> N-Hydroxycadaverine + FAD + H2O (R13598, EC 1.14.13.-). Catalysed by putrescine/cadaverine/1,3-diaminopropane N-hydroxylase: alcA (BN118_2542).
- L-Histidine => Hercynine. L-Histidine + 3 S-Adenosyl-L-methionine + H+ <=> Hercynine + 3 S-Adenosyl-L-homocysteine (R01169, EC 2.1.1.44). Catalysed by L-histidine Nalpha-methyltransferase: BN118_2743.
- trans,trans-Farnesyl diphosphate <=> di-trans,poly-cis-Undecaprenyl diphosphate. trans,trans-Farnesyl diphosphate + 8 Isopentenyl diphosphate <=> di-trans,poly-cis-Undecaprenyl diphosphate + 8 Diphosphate (R06447, EC 2.5.1.31). Catalysed by undecaprenyl diphosphate synthase: uppS (BN118_1080).
- trans,trans-Farnesyl diphosphate <=> all-trans-Octaprenyl diphosphate. trans,trans-Farnesyl diphosphate + 5 Isopentenyl diphosphate <=> all-trans-Octaprenyl diphosphate + 5 Diphosphate (R09248, EC 2.5.1.90). Catalysed by octaprenyl-diphosphate synthase: ispB (BN118_3259).
- S-Farnesyl protein <=> Protein C-terminal S-farnesyl-L-cysteine. S-Farnesyl protein + H2O <=> Protein C-terminal S-farnesyl-L-cysteine + Peptide (R09845, EC 3.4.24.84). Catalysed by STE24 endopeptidase: BN118_2336.
- Acyl-carrier protein + Malonyl-CoA <=> Malonyl-[acyl-carrier protein]. Malonyl-CoA + Acyl-carrier protein <=> CoA + Malonyl-[acyl-carrier protein] (R01626, EC 2.3.1.39). Catalysed by [acyl-carrier-protein] S-malonyltransferase: fabD (BN118_2649).
- Acetyl-CoA <=> Malonyl-CoA. ATP + Acetyl-CoA + HCO3- <=> ADP + Orthophosphate + Malonyl-CoA (R00742, EC 6.4.1.2). Catalysed by acetyl-CoA carboxylase, biotin carboxylase subunit: accC (BN118_1469), fabG (BN118_2849); acetyl-CoA carboxylase carboxyl transferase subunit alpha: accA (BN118_0909); acetyl-CoA carboxylase carboxyl transferase subunit beta: accD (BN118_2666); acetyl-CoA carboxylase biotin carboxyl carrier protein: BN118_1463, BN118_1472, fabE (BN118_2850).
- Acetaldehyde <=> Acetate. Acetaldehyde + NAD+ + H2O <=> Acetate + NADH + H+ (R00710, EC 1.2.1.3). Catalysed by aldehyde dehydrogenase (NAD+): BN118_0437.
- Acetate <=> Acetyl-CoA. ATP + Acetate + CoA <=> AMP + Diphosphate + Acetyl-CoA (R00235, EC 6.2.1.1). Catalysed by acetyl-CoA synthetase: BN118_2583, BN118_2615, BN118_3114.
- Propanoyl-CoA + Acetyl-CoA <=> 2-Methylacetoacetyl-CoA. Propanoyl-CoA + Acetyl-CoA <=> CoA + 2-Methylacetoacetyl-CoA (R00927, EC 2.3.1.16). Catalysed by acetyl-CoA acyltransferase: BN118_2190, BN118_3285, BN118_0969.
- Acetaldehyde <=> Acetate. Acetaldehyde + NADP+ + H2O <=> Acetate + NADPH + H+ (R00711, EC 1.2.1.-). Catalysed by aldehyde dehydrogenase: acoD (BN118_1361).
- Malonyl-CoA <=> Dodecanoyl-[acyl-carrier protein]. Malonyl-CoA + Acetyl-CoA <=> Dodecanoyl-[acyl-carrier protein] (R11671). Catalysed by 3-oxoacyl-[acyl-carrier protein] reductase: BN118_0312, BN118_0395, BN118_0438, BN118_0715, BN118_1188, fabG (BN118_1559), BN118_1563, fabG (BN118_1648), fabG (BN118_1970), BN118_2365, fabG (BN118_2648), BN118_3064, BN118_3118, BN118_3132; enoyl-[acyl-carrier protein] reductase I: fabI (BN118_0217), fabI (BN118_1341); [acyl-carrier-protein] S-malonyltransferase: fabD.
- 4-Hydroxybenzoyl-CoA <=> 4-Hydroxybenzoate. 4-Hydroxybenzoyl-CoA + H2O <=> 4-Hydroxybenzoate + CoA (R01301, EC 3.1.2.23). Catalysed by 4-hydroxybenzoyl-CoA thioesterase: BN118_0335.
- L-Aspartate <=> Oxaloacetate. L-Aspartate + 2-Oxoglutarate <=> Oxaloacetate + L-Glutamate (R00355, EC 2.6.1.1). Catalysed by aspartate aminotransferase: aspC.
- Pyruvate <=> Phosphoenolpyruvate. ATP + Pyruvate + H2O <=> AMP + Phosphoenolpyruvate + Orthophosphate (R00199, EC 2.7.9.2). Catalysed by pyruvate, water dikinase: ppsA (BN118_1093).
- Pyruvate <=> Phosphoenolpyruvate. ATP + Pyruvate <=> ADP + Phosphoenolpyruvate (R00200, EC 2.7.1.40). Catalysed by pyruvate kinase: pykA (BN118_0095).
- Pyruvate <=> Acetyl-CoA. Pyruvate + CoA + NAD+ <=> Acetyl-CoA + CO2 + NADH + H+ (R00209, EC 1.2.1.104). Catalysed by pyruvate dehydrogenase E1 component: aceE (BN118_1332), aceE (BN118_1551); dihydrolipoyl dehydrogenase: lpdA, odhL, BN118_2131; pyruvate dehydrogenase E2 component (dihydrolipoyllysine-residue acetyltransferase): aceF (BN118_1333).
- 4-Coumarate <=> 4-Hydroxystyrene. 4-Coumarate <=> 4-Hydroxystyrene + CO2 (R02952, EC 4.1.1.102). Catalysed by flavin prenyltransferase: BN118_3025.
- L-Tyrosine <=> 3-(4-Hydroxyphenyl)pyruvate. L-Tyrosine + 2-Oxoglutarate <=> 3-(4-Hydroxyphenyl)pyruvate + L-Glutamate (R00734, EC 2.6.1.1, 2.6.1.57, 2.6.1.9). Catalysed by aspartate aminotransferase: aspC; histidinol-phosphate aminotransferase: his1, hisC; aromatic-amino-acid transaminase: tyrB.
- Dimethylallyl diphosphate <=> tRNA containing 6-isopentenyladenosine. Dimethylallyl diphosphate + tRNA adenine <=> Diphosphate + tRNA containing 6-isopentenyladenosine (R01122, EC 2.5.1.75). Catalysed by tRNA dimethylallyltransferase: miaA (BN118_0577).
- Dimethylallyl diphosphate <=> 1-Hydroxy-2-methyl-2-butenyl 4-diphosphate. Dimethylallyl diphosphate + 2 Oxidized ferredoxin + H2O <=> 1-Hydroxy-2-methyl-2-butenyl 4-diphosphate + 2 Reduced ferredoxin + 2 H+ (R08210, EC 1.17.7.4). Catalysed by 4-hydroxy-3-methylbut-2-en-1-yl diphosphate reductase: lytB.
- 2-Oxoglutarate <=> Succinyl-CoA. 2-Oxoglutarate + CoA + NAD+ <=> Succinyl-CoA + CO2 + NADH + H+ (R08549, EC 1.2.1.105). Catalysed by 2-oxoglutarate dehydrogenase E1 component: odhA (BN118_1555); dihydrolipoyl dehydrogenase: lpdA, odhL, BN118_2131; 2-oxoglutarate dehydrogenase E2 component (dihydrolipoamide succinyltransferase): odhB (BN118_1556).
- L-Glutamate <=> 2-Oxoglutarate. 2 L-Glutamate + NADP+ <=> L-Glutamine + 2-Oxoglutarate + NADPH + H+ (R00114, EC 1.4.1.13). Catalysed by glutamate synthase (NADPH) large chain: gltB (BN118_3551); glutamate synthase (NADPH) small chain: BN118_3552.
- L-Glutamate <=> L-Glutamyl 5-phosphate. ATP + L-Glutamate <=> ADP + L-Glutamyl 5-phosphate (R00239, EC 2.7.2.11). Catalysed by glutamate 5-kinase: proB (BN118_3254).
- L-Glutamate <=> N-Acetyl-L-glutamate. Acetyl-CoA + L-Glutamate <=> CoA + N-Acetyl-L-glutamate (R00259, EC 2.3.1.1). Catalysed by glutamate N-acetyltransferase / amino-acid N-acetyltransferase: argJ (BN118_0054); amino-acid N-acetyltransferase: argA (BN118_2260); N-acetylglutamate synthase: BN118_0004.
- N-Acetyl-L-glutamate <=> N-Acetyl-L-glutamate 5-phosphate. ATP + N-Acetyl-L-glutamate <=> ADP + N-Acetyl-L-glutamate 5-phosphate (R02649, EC 2.7.2.8). Catalysed by acetylglutamate kinase: argB (BN118_0194).
- Uroporphyrinogen I <=> Coproporphyrinogen I. Uroporphyrinogen I <=> Coproporphyrinogen I + 4 CO2 (R04972, EC 4.1.1.37). Catalysed by uroporphyrinogen decarboxylase: hemE.
- Heme <=> Heme O. Heme + H2O + trans,trans-Farnesyl diphosphate <=> Heme O + Diphosphate (R07411, EC 2.5.1.141). Catalysed by heme o synthase: BN118_3533.
- Heme O <=> Heme A. Heme O + H2O + 2 Acceptor <=> Heme A + 2 Reduced acceptor (R07412, EC 1.17.99.9). Catalysed by heme a synthase: BN118_3534.
- 3-Phospho-D-glycerate <=> 3-Phospho-D-glyceroyl phosphate. ATP + 3-Phospho-D-glycerate <=> ADP + 3-Phospho-D-glyceroyl phosphate (R01512, EC 2.7.2.3). Catalysed by phosphoglycerate kinase: pgk (BN118_1340).
- 3-Phospho-D-glycerate <=> 3-Phosphonooxypyruvate. 3-Phospho-D-glycerate + NAD+ <=> 3-Phosphonooxypyruvate + NADH + H+ (R01513, EC 1.1.1.95). Catalysed by D-3-phosphoglycerate dehydrogenase / 2-oxoglutarate reductase: serA (BN118_0526).
- L-Serine <=> Pyruvate. L-Serine <=> Pyruvate + Ammonia (R00220, EC 4.3.1.17, 4.3.1.19). Catalysed by L-serine dehydratase: sdaA (BN118_1223); threonine dehydratase: ilvA (BN118_0541), tdcB (BN118_0702).
- L-Serine <=> O-Phospho-L-serine. O-Phospho-L-serine + H2O <=> L-Serine + Orthophosphate (R00582, EC 3.1.3.3). Catalysed by phosphoserine phosphatase: serB (BN118_2361).
- O-Phospho-L-serine <=> 3-Phosphonooxypyruvate. O-Phospho-L-serine + 2-Oxoglutarate <=> 3-Phosphonooxypyruvate + L-Glutamate (R04173, EC 2.6.1.52). Catalysed by phosphoserine aminotransferase: serC (BN118_1284).
- L-Cystathionine <=> L-Homocysteine. L-Cystathionine + H2O <=> L-Homocysteine + Ammonia + Pyruvate (R01286, EC 4.4.1.13). Catalysed by cysteine-S-conjugate beta-lyase: metC (BN118_0717), metC (BN118_3249).
- L-Homocysteine <=> L-Methionine. 5-Methyltetrahydrofolate + L-Homocysteine <=> Tetrahydrofolate + L-Methionine (R00946, EC 2.1.1.13). Catalysed by 5-methyltetrahydrofolate--homocysteine methyltransferase: metH (BN118_0489).
- 2-(2'-Methylthio)ethylmalic acid <=> 3-(2'-Methylthio)ethylmalic acid (R08620, EC 4.2.1.170). Catalysed by 3-isopropylmalate/(R)-2-methylmalate dehydratase large subunit: leuC.
- 2-Oxo-5-methylthiopentanoic acid <=> Homomethionine. 2-Oxo-5-methylthiopentanoic acid + L-Amino acid <=> Homomethionine + 2-Oxo acid (R08622, EC 2.6.1.-). Catalysed by branched-chain amino acid aminotransferase: BN118_2688, ilvE.
- L-Homocysteine <=> L-Methionine. 5-Methyltetrahydropteroyltri-L-glutamate + L-Homocysteine <=> Tetrahydropteroyltri-L-glutamate + L-Methionine (R04405, EC 2.1.1.14). Catalysed by 5-methyltetrahydropteroyltriglutamate--homocysteine methyltransferase: metE (BN118_1959).
- D-Glycerate <=> 2-Phospho-D-glycerate. D-Glycerate + ATP <=> 2-Phospho-D-glycerate + ADP (R08572, EC 2.7.1.165). Catalysed by glycerate 2-kinase: garK (BN118_0094).
- 2-Phospho-D-glycerate <=> Phosphoenolpyruvate. 2-Phospho-D-glycerate <=> Phosphoenolpyruvate + H2O (R00658, EC 4.2.1.11). Catalysed by enolase 1/2/3: eno (BN118_2592).
- 2-Phospho-D-glycerate <=> 3-Phospho-D-glycerate (R01518, EC 5.4.2.11). Catalysed by 2,3-bisphosphoglycerate-dependent phosphoglycerate mutase: gpmA (BN118_3462); 2,3-bisphosphoglycerate-dependent phosphoglycerate mutase: gpmB (BN118_1112).
- Ammonia <=> L-Glutamine. L-Glutamine + H2O <=> L-Glutamate + Ammonia (R00256, EC 6.3.5.5). Catalysed by carbamoyl-phosphate synthase large subunit: carB; carbamoyl-phosphate synthase small subunit: carA.
- L-Proline <=> (S)-1-Pyrroline-5-carboxylate. L-Proline + NAD+ <=> (S)-1-Pyrroline-5-carboxylate + NADH + H+ (R01248, EC 1.5.1.2). Catalysed by pyrroline-5-carboxylate reductase: proC (BN118_1782).
- L-Proline <=> (S)-1-Pyrroline-5-carboxylate. L-Proline + NADP+ <=> (S)-1-Pyrroline-5-carboxylate + NADPH + H+ (R01251, EC 1.5.1.2). Catalysed by pyrroline-5-carboxylate reductase: proC.
- L-Proline <=> (S)-1-Pyrroline-5-carboxylate. L-Proline + Quinone <=> (S)-1-Pyrroline-5-carboxylate + Hydroquinone (R01253, EC 1.5.5.2). Catalysed by RHH-type transcriptional regulator, proline utilization regulon repressor / proline dehydrogenase / delta 1-pyrroline-5-carboxylate dehydrogenase: putA (BN118_0678).
- ATP + Glycerol <=> ADP + sn-Glycerol 3-phosphate (R00847, EC 2.7.1.30). Catalysed by glycerol kinase: glpK (BN118_0036).
- Links D-Glyceraldehyde and D-Glycerate. D-Glyceraldehyde + NAD+ + H2O <=> D-Glycerate + NADH + H+ (R01752, EC 1.2.1.3). Catalysed by aldehyde dehydrogenase (NAD+): BN118_0437.
- CDP-diacylglycerol <=> Phosphatidylserine. CDP-diacylglycerol + L-Serine <=> CMP + Phosphatidylserine (R01800, EC 2.7.8.8). Catalysed by CDP-diacylglycerol---serine O-phosphatidyltransferase: pssA (BN118_2530).
- Phosphatidylserine <=> Phosphatidylethanolamine. Phosphatidylserine <=> Phosphatidylethanolamine + CO2 (R02055, EC 4.1.1.65). Catalysed by phosphatidylserine decarboxylase: psd (BN118_1764).
- Phosphatidate <=> CDP-diacylglycerol. CTP + Phosphatidate <=> Diphosphate + CDP-diacylglycerol (R01799, EC 2.7.7.41). Catalysed by phosphatidate cytidylyltransferase: cdsA (BN118_1081).
- Phosphatidate <=> 1-Acyl-sn-glycerol 3-phosphate. Phosphatidate + CoA <=> 1-Acyl-sn-glycerol 3-phosphate + Acyl-CoA (R02241, EC 2.3.1.51). Catalysed by 1-acyl-sn-glycerol-3-phosphate acyltransferase: BN118_0060, BN118_0324.
- Phosphatidylcholine <=> 1,2-Diacyl-sn-glycerol. Phosphatidylcholine + H2O <=> 1,2-Diacyl-sn-glycerol + Choline phosphate (R01312, EC 3.1.4.3). Catalysed by phospholipase C: BN118_2262.
- 1,2-Diacyl-sn-glycerol <=> Phosphatidate. ATP + 1,2-Diacyl-sn-glycerol <=> ADP + Phosphatidate (R02240, EC 2.7.1.107). Catalysed by diacylglycerol kinase (ATP): dgkA (BN118_0884).
- Phosphatidylethanolamine <=> 1,2-Diacyl-sn-glycerol. Phosphatidylethanolamine + H2O <=> 1,2-Diacyl-sn-glycerol + Ethanolamine phosphate (R02052, EC 3.1.4.3). Catalysed by phospholipase C: BN118_2262.
- ADP <=> ATP. ATP + NDP <=> ADP + Nucleoside triphosphate (R00331, EC 2.7.4.6). Catalysed by nucleoside-diphosphate kinase: ndk (BN118_1740).
- L-Glutamate 5-semialdehyde <=> L-Glutamyl 5-phosphate. L-Glutamate 5-semialdehyde + Orthophosphate + NADP+ <=> L-Glutamyl 5-phosphate + NADPH + H+ (R03313, EC 1.2.1.41). Catalysed by glutamate-5-semialdehyde dehydrogenase: proA (BN118_2220).
- N-Acetyl-L-glutamate 5-semialdehyde <=> N-Acetyl-L-glutamate 5-phosphate. N-Acetyl-L-glutamate 5-semialdehyde + Orthophosphate + NADP+ <=> N-Acetyl-L-glutamate 5-phosphate + NADPH + H+ (R03443, EC 1.2.1.38). Catalysed by N-acetyl-gamma-glutamyl-phosphate reductase: argC (BN118_2870).
- sn-Glycerol 3-phosphate <=> Glycerone phosphate. sn-Glycerol 3-phosphate + NAD+ <=> Glycerone phosphate + NADH + H+ (R00842, EC 1.1.1.94). Catalysed by glycerol-3-phosphate dehydrogenase (NAD(P)+): gpsA (BN118_3466).
- sn-Glycerol 3-phosphate <=> Glycerone phosphate. sn-Glycerol 3-phosphate + NADP+ <=> Glycerone phosphate + NADPH + H+ (R00844, EC 1.1.1.94). Catalysed by glycerol-3-phosphate dehydrogenase (NAD(P)+): gpsA.
- sn-Glycerol 3-phosphate <=> Glycerone phosphate. sn-Glycerol 3-phosphate + FAD <=> Glycerone phosphate + FADH2 (R00848, EC 1.1.5.3). Catalysed by glycerol-3-phosphate dehydrogenase: BN118_2456.
- sn-Glycerol 3-phosphate <=> 1-Acyl-sn-glycerol 3-phosphate. Acyl phosphate + sn-Glycerol 3-phosphate <=> 1-Acyl-sn-glycerol 3-phosphate + Orthophosphate (R12241, EC 2.3.1.275). Catalysed by acyl phosphate:glycerol-3-phosphate acyltransferase: BN118_2142.
- D-Ribulose 5-phosphate <=> D-Xylulose 5-phosphate (R01529, EC 5.1.3.1). Catalysed by ribulose-phosphate 3-epimerase: cfxE (BN118_0296).
- 2-Polyprenyl-6-methoxyphenol <=> 2-Polyprenyl-6-methoxy-1,4-benzoquinone. 2-Polyprenyl-6-methoxyphenol + Oxygen <=> 2-Polyprenyl-6-methoxy-1,4-benzoquinone + H2O (R08773, EC 1.14.13.-). Catalysed by 2-octaprenyl-6-methoxyphenol hydroxylase: BN118_3676.
- 2-Polyprenyl-6-methoxy-1,4-benzoquinone <=> 2-Polyprenyl-3-methyl-6-methoxy-1,4-benzoquinone. 2-Polyprenyl-6-methoxy-1,4-benzoquinone + S-Adenosyl-L-methionine <=> 2-Polyprenyl-3-methyl-6-methoxy-1,4-benzoquinone + S-Adenosyl-L-homocysteine (R08774). Catalysed by demethylmenaquinone methyltransferase / 2-methoxy-6-polyprenyl-1,4-benzoquinol methylase: ubiE.
- 2-Polyprenyl-3-methyl-6-methoxy-1,4-benzoquinone <=> 2-Polyprenyl-3-methyl-5-hydroxy-6-methoxy-1,4-benzoquinone. 2-Polyprenyl-3-methyl-6-methoxy-1,4-benzoquinone + Reduced acceptor + Oxygen <=> 2-Polyprenyl-3-methyl-5-hydroxy-6-methoxy-1,4-benzoquinone + Acceptor + H2O (R08775, EC 1.14.13.-). Catalysed by 3-demethoxyubiquinol 3-hydroxylase: BN118_2817.
- D-Fructose 1,6-bisphosphate <=> Glycerone phosphate + D-Glyceraldehyde 3-phosphate (R01068, EC 4.1.2.13). Catalysed by fructose-bisphosphate aldolase, class II: cbbA (BN118_1929).
- D-Glyceraldehyde 3-phosphate <=> Glycerone phosphate (R01015, EC 5.3.1.1). Catalysed by triosephosphate isomerase (TIM): tpiA (BN118_0705).
- D-Glyceraldehyde 3-phosphate <=> 3-Phospho-D-glyceroyl phosphate. D-Glyceraldehyde 3-phosphate + Orthophosphate + NAD+ <=> 3-Phospho-D-glyceroyl phosphate + NADH + H+ (R01061, EC 1.2.1.12). Catalysed by glyceraldehyde 3-phosphate dehydrogenase (phosphorylating): hexC (BN118_1339).
- D-Glyceraldehyde 3-phosphate + D-Fructose 6-phosphate <=> D-Erythrose 4-phosphate + D-Xylulose 5-phosphate. D-Fructose 6-phosphate + D-Glyceraldehyde 3-phosphate <=> D-Erythrose 4-phosphate + D-Xylulose 5-phosphate (R01067, EC 2.2.1.1). Catalysed by transketolase: tktA (BN118_1338).
- D-Glyceraldehyde 3-phosphate + Sedoheptulose 7-phosphate <=> D-Xylulose 5-phosphate + D-Ribose 5-phosphate. Sedoheptulose 7-phosphate + D-Glyceraldehyde 3-phosphate <=> D-Ribose 5-phosphate + D-Xylulose 5-phosphate (R01641, EC 2.2.1.1). Catalysed by transketolase: tktA.
- D-Ribose 5-phosphate <=> 5-Phospho-alpha-D-ribose 1-diphosphate. ATP + D-Ribose 5-phosphate <=> AMP + 5-Phospho-alpha-D-ribose 1-diphosphate (R01049, EC 2.7.6.1). Catalysed by ribose-phosphate pyrophosphokinase: prsA (BN118_2790).
- D-Ribose 5-phosphate <=> D-Ribulose 5-phosphate (R01056, EC 5.3.1.6). Catalysed by ribose 5-phosphate isomerase A: rpiA (BN118_2264).
- D-Glyceraldehyde 3-phosphate + Sedoheptulose 7-phosphate <=> D-Erythrose 4-phosphate + D-Fructose 6-phosphate. Sedoheptulose 7-phosphate + D-Glyceraldehyde 3-phosphate <=> D-Erythrose 4-phosphate + D-Fructose 6-phosphate (R08575, EC 2.2.1.2). Catalysed by transaldolase: talB (BN118_1108).
- D-Fructose 6-phosphate <=> D-Fructose 1,6-bisphosphate. D-Fructose 1,6-bisphosphate + H2O <=> D-Fructose 6-phosphate + Orthophosphate (R00762, EC 3.1.3.11). Catalysed by fructose-1,6-bisphosphatase I: fbp (BN118_2356).
- L-2-Aminoadipate <=> 2-Oxoadipate. L-2-Aminoadipate + 2-Oxoglutarate <=> 2-Oxoadipate + L-Glutamate (R01939, EC 2.6.1.39). Catalysed by 2-aminoadipate transaminase: BN118_2938, BN118_3521.
- 2-Oxoadipate <=> Glutaryl-CoA. 2-Oxoadipate + CoA + NAD+ <=> Glutaryl-CoA + CO2 + NADH + H+ (R01933, EC 1.2.1.-). Catalysed by dihydrolipoyl dehydrogenase: lpdA, odhL, BN118_2131; 2-oxoglutarate dehydrogenase E2 component (dihydrolipoamide succinyltransferase): odhB.
- Glutaryl-CoA <=> Crotonoyl-CoA. Glutaryl-CoA + Electron-transferring flavoprotein <=> Crotonoyl-CoA + Reduced electron-transferring flavoprotein + CO2 (R02488, EC 1.3.8.6). Catalysed by glutaryl-CoA dehydrogenase: gcdH (BN118_1911).
- Indole <=> L-Tryptophan. L-Serine + Indole <=> L-Tryptophan + H2O (R00674, EC 4.2.1.20). Catalysed by tryptophan synthase alpha chain: trpA; tryptophan synthase beta chain: trpB.
- L-Arginine <=> Agmatine. L-Arginine <=> Agmatine + CO2 (R00566, EC 4.1.1.19). Catalysed by arginine decarboxylase: BN118_3711.
- Agmatine <=> Putrescine. Agmatine + H2O <=> Putrescine + Urea (R01157, EC 3.5.3.11). Catalysed by agmatinase: BN118_1917.
- Prephenate <=> 3-(4-Hydroxyphenyl)pyruvate. Prephenate + NAD+ <=> 3-(4-Hydroxyphenyl)pyruvate + CO2 + NADH + H+ (R01728, EC 1.3.1.12). Catalysed by prephenate dehydrogenase: tyrA (BN118_1286).
- Isocitrate <=> Oxalosuccinate. Isocitrate + NADP+ <=> Oxalosuccinate + NADPH + H+ (R01899, EC 1.1.1.42). Catalysed by isocitrate dehydrogenase: icd (BN118_1537).
- Oxalosuccinate <=> 2-Oxoglutarate. Oxalosuccinate <=> 2-Oxoglutarate + CO2 (R00268, EC 1.1.1.42). Catalysed by isocitrate dehydrogenase: icd.
- (S)-Malate <=> Fumarate. (S)-Malate <=> Fumarate + H2O (R01082, EC 4.2.1.2). Catalysed by fumarate hydratase, class II: fumC (BN118_0582).
- D-Glucose 1-phosphate <=> alpha-D-Glucose 6-phosphate (R00959, EC 5.4.2.2). Catalysed by phosphomannomutase / phosphoglucomutase: pgm.
- alpha-D-Glucose 6-phosphate <=> beta-D-Glucose 6-phosphate (R02739, EC 5.3.1.9). Catalysed by glucose-6-phosphate isomerase: pgi (BN118_0979), pgi (BN118_2807).
- alpha-D-Glucose 6-phosphate <=> beta-D-Fructose 6-phosphate (R02740, EC 5.3.1.9). Catalysed by glucose-6-phosphate isomerase: pgi.
- alpha-D-Glucose 6-phosphate <=> D-Fructose 6-phosphate (R13199, EC 5.3.1.9). Catalysed by glucose-6-phosphate isomerase: pgi.
- D-Glucose 1-phosphate <=> D-Glucose 6-phosphate (R08639, EC 5.4.2.2). Catalysed by phosphomannomutase / phosphoglucomutase: pgm.
- D-Glucose 6-phosphate <=> D-Fructose 6-phosphate (R00771, EC 5.3.1.9). Catalysed by glucose-6-phosphate isomerase: pgi.
- 1D-myo-Inositol 3-phosphate <=> myo-Inositol. 1D-myo-Inositol 3-phosphate + H2O <=> myo-Inositol + Orthophosphate (R01187, EC 3.1.3.25). Catalysed by myo-inositol-1(or 4)-monophosphatase: suhB (BN118_0901), BN118_3039.
- L-Homoserine <=> O-Succinyl-L-homoserine. Succinyl-CoA + L-Homoserine <=> CoA + O-Succinyl-L-homoserine (R01777, EC 2.3.1.46). Catalysed by homoserine O-acetyltransferase/O-succinyltransferase: metX (BN118_3221).
- Succinate <=> Succinyl-CoA. ATP + Succinate + CoA <=> ADP + Orthophosphate + Succinyl-CoA (R00405, EC 6.2.1.5). Catalysed by succinyl-CoA synthetase alpha subunit: sucD (BN118_1956); succinyl-CoA synthetase beta subunit: sucC (BN118_1957).
- Succinate <=> Fumarate. Quinone + Succinate <=> Hydroquinone + Fumarate (R02164, EC 1.3.5.1). Catalysed by succinate dehydrogenase flavoprotein subunit: sdhA (BN118_2568); succinate dehydrogenase iron-sulfur subunit: sdhB (BN118_2567); succinate dehydrogenase cytochrome b subunit: sdhC (BN118_2570); succinate dehydrogenase membrane anchor subunit: sdhD (BN118_2569).
- Succinate <=> Succinyl-CoA. Succinyl-CoA + Acetate <=> Acetyl-CoA + Succinate (R10343, EC 2.8.3.18). Catalysed by succinyl-CoA:acetate CoA-transferase: BN118_1043.
- L-Threonine <=> 2-Oxobutanoate. L-Threonine <=> 2-Oxobutanoate + Ammonia (R00996, EC 4.3.1.19). Catalysed by threonine dehydratase: ilvA, tdcB.
- Fe-coproporphyrin III <=> Coproporphyrin III. Fe-coproporphyrin III + 2 H+ <=> Coproporphyrin III + Fe2+ (R11329, EC 4.99.1.9). Catalysed by protoporphyrin/coproporphyrin ferrochelatase: hemH.
- Aminofructose 6-phosphate <=> Iminoerythrose 4-phosphate. Aminofructose 6-phosphate + D-Ribose 5-phosphate <=> Iminoerythrose 4-phosphate + Sedoheptulose 7-phosphate (R06590, EC 2.2.1.1). Catalysed by transketolase: tktA.
- AMP <=> ADP. ATP + AMP <=> 2 ADP (R00127, EC 2.7.4.3). Catalysed by adenylate kinase: adK (BN118_0657).
- IMP <=> 1-(5'-Phosphoribosyl)-5-formamido-4-imidazolecarboxamide. IMP + H2O <=> 1-(5'-Phosphoribosyl)-5-formamido-4-imidazolecarboxamide (R01127, EC 3.5.4.10). Catalysed by phosphoribosylaminoimidazolecarboxamide formyltransferase / IMP cyclohydrolase: purH (BN118_3673).
- IMP <=> Xanthosine 5'-phosphate. IMP + NAD+ + H2O <=> Xanthosine 5'-phosphate + NADH + H+ (R01130, EC 1.1.1.205). Catalysed by IMP dehydrogenase: guaB (BN118_2439).
- Xanthosine 5'-phosphate <=> Xanthosine. Xanthosine 5'-phosphate + H2O <=> Xanthosine + Orthophosphate (R02719, EC 3.1.3.5). Catalysed by 5'-nucleotidase: BN118_0415; 5'/3'-nucleotidase: surE (BN118_2141).
- L-Asparagine <=> L-Aspartate. L-Asparagine + H2O <=> L-Aspartate + Ammonia (R00485, EC 3.5.1.1). Catalysed by L-asparaginase / beta-aspartyl-peptidase: BN118_2603.
- Sulfate <=> Adenylyl sulfate. ATP + Sulfate <=> Diphosphate + Adenylyl sulfate (R00529, EC 2.7.7.4). Catalysed by sulfate adenylyltransferase subunit 2: cysD (BN118_1309).
- L-Asparagine <=> L-Aspartate. ATP + L-Aspartate + L-Glutamine + H2O <=> AMP + Diphosphate + L-Asparagine + L-Glutamate (R00578, EC 6.3.5.4). Catalysed by asparagine synthase (glutamine-hydrolysing): BN118_2811.
- N-Acetylornithine <=> L-Ornithine. N-Acetylornithine + H2O <=> Acetate + L-Ornithine (R00669, EC 3.5.1.16). Catalysed by acetylornithine deacetylase: BN118_2671, BN118_3298.
- Ethanol <=> Acetaldehyde. Ethanol + NAD+ <=> Acetaldehyde + NADH + H+ (R00754, EC 1.1.1.1). Catalysed by alcohol dehydrogenase: BN118_2414; S-(hydroxymethyl)glutathione dehydrogenase / alcohol dehydrogenase: adhI (BN118_3549).
- 5-Phosphoribosylamine <=> 5-Phospho-alpha-D-ribose 1-diphosphate. 5-Phosphoribosylamine + Diphosphate + L-Glutamate <=> L-Glutamine + 5-Phospho-alpha-D-ribose 1-diphosphate + H2O (R01072, EC 2.4.2.14). Catalysed by amidophosphoribosyltransferase: purF (BN118_1071).
- L-Leucine <=> 4-Methyl-2-oxopentanoate. L-Leucine + 2-Oxoglutarate <=> 4-Methyl-2-oxopentanoate + L-Glutamate (R01090, EC 2.6.1.42). Catalysed by branched-chain amino acid aminotransferase: BN118_2688, ilvE.
- Butanoyl-CoA <=> Crotonoyl-CoA. Butanoyl-CoA + FAD <=> FADH2 + Crotonoyl-CoA (R01175, EC 1.3.8.7). Catalysed by acyl-CoA dehydrogenase: BN118_3436.
- Apo-[acyl-carrier protein] <=> Acyl-carrier protein. CoA + Apo-[acyl-carrier protein] <=> Adenosine 3',5'-bisphosphate + Acyl-carrier protein (R01625, EC 2.7.8.7). Catalysed by holo-[acyl-carrier protein] synthase: acpS (BN118_2050).
- (S)-3-Hydroxybutanoyl-CoA <=> Acetoacetyl-CoA. (S)-3-Hydroxybutanoyl-CoA + NAD+ <=> Acetoacetyl-CoA + NADH + H+ (R01975, EC 1.1.1.35). Catalysed by 3-hydroxyacyl-CoA dehydrogenase / enoyl-CoA hydratase / 3-hydroxybutyryl-CoA epimerase: BN118_0972.
- N-Acetylornithine <=> N-Acetyl-L-glutamate 5-semialdehyde. N-Acetylornithine + 2-Oxoglutarate <=> N-Acetyl-L-glutamate 5-semialdehyde + L-Glutamate (R02283, EC 2.6.1.11). Catalysed by acetylornithine/N-succinyldiaminopimelate aminotransferase: argM (BN118_0423), argD (BN118_2720).
- (S)-3-Hydroxybutanoyl-CoA <=> Crotonoyl-CoA. (S)-3-Hydroxybutanoyl-CoA <=> Crotonoyl-CoA + H2O (R03026, EC 4.2.1.150, 4.2.1.17). Catalysed by enoyl-CoA hydratase: BN118_0354; short-chain-enoyl-CoA hydratase: BN118_0242, BN118_1966, BN118_2919, BN118_3291; 3-hydroxyacyl-CoA dehydrogenase / enoyl-CoA hydratase / 3-hydroxybutyryl-CoA epimerase: BN118_0972.
- (S)-2-Methylbutanoyl-CoA <=> 2-Methylbut-2-enoyl-CoA. (S)-2-Methylbutanoyl-CoA + Acceptor <=> 2-Methylbut-2-enoyl-CoA + Reduced acceptor (R03172, EC 1.3.8.7). Catalysed by acyl-CoA dehydrogenase: BN118_3436.
- 5-Phosphoribosylamine <=> 5'-Phosphoribosylglycinamide. ATP + 5-Phosphoribosylamine + Glycine <=> ADP + Orthophosphate + 5'-Phosphoribosylglycinamide (R04144, EC 6.3.4.13). Catalysed by phosphoribosylamine---glycine ligase: purD (BN118_0759).
- 5'-Phosphoribosylglycinamide <=> 5'-Phosphoribosyl-N-formylglycinamide. 10-Formyltetrahydrofolate + 5'-Phosphoribosylglycinamide <=> Tetrahydrofolate + 5'-Phosphoribosyl-N-formylglycinamide (R04325, EC 2.1.2.2). Catalysed by phosphoribosylglycinamide formyltransferase 1: purN (BN118_1617).
- 5'-Phosphoribosyl-N-formylglycinamide <=> 2-(Formamido)-N1-(5'-phosphoribosyl)acetamidine. ATP + 5'-Phosphoribosyl-N-formylglycinamide + L-Glutamine + H2O <=> ADP + Orthophosphate + 2-(Formamido)-N1-(5'-phosphoribosyl)acetamidine + L-Glutamate (R04463, EC 6.3.5.3). Catalysed by phosphoribosylformylglycinamidine synthase: purL (BN118_2318).
- 2-(Formamido)-N1-(5'-phosphoribosyl)acetamidine <=> Aminoimidazole ribotide. ATP + 2-(Formamido)-N1-(5'-phosphoribosyl)acetamidine <=> ADP + Orthophosphate + Aminoimidazole ribotide (R04208, EC 6.3.3.1). Catalysed by phosphoribosylformylglycinamidine cyclo-ligase: purM (BN118_0576).
- Aminoimidazole ribotide <=> 5-Carboxyamino-1-(5-phospho-D-ribosyl)imidazole. ATP + Aminoimidazole ribotide + HCO3- <=> ADP + Orthophosphate + 5-Carboxyamino-1-(5-phospho-D-ribosyl)imidazole (R07404, EC 6.3.4.18). Catalysed by 5-(carboxyamino)imidazole ribonucleotide synthase: purK (BN118_1921).
- 5-Carboxyamino-1-(5-phospho-D-ribosyl)imidazole <=> 1-(5-Phospho-D-ribosyl)-5-amino-4-imidazolecarboxylate (R07405, EC 5.4.99.18). Catalysed by 5-(carboxyamino)imidazole ribonucleotide mutase: purE (BN118_1922).
- 1-(5-Phospho-D-ribosyl)-5-amino-4-imidazolecarboxylate <=> 1-(5'-Phosphoribosyl)-5-amino-4-(N-succinocarboxamide)-imidazole. ATP + 1-(5-Phospho-D-ribosyl)-5-amino-4-imidazolecarboxylate + L-Aspartate <=> ADP + Orthophosphate + 1-(5'-Phosphoribosyl)-5-amino-4-(N-succinocarboxamide)-imidazole (R04591, EC 6.3.2.6). Catalysed by phosphoribosylaminoimidazole-succinocarboxamide synthase: purC (BN118_1927).
- 1-(5'-Phosphoribosyl)-5-amino-4-(N-succinocarboxamide)-imidazole <=> 1-(5'-Phosphoribosyl)-5-amino-4-imidazolecarboxamide. 1-(5'-Phosphoribosyl)-5-amino-4-(N-succinocarboxamide)-imidazole <=> Fumarate + 1-(5'-Phosphoribosyl)-5-amino-4-imidazolecarboxamide (R04559, EC 4.3.2.2). Catalysed by adenylosuccinate lyase: purB (BN118_2892).
- 1-(5'-Phosphoribosyl)-5-amino-4-imidazolecarboxamide <=> 1-(5'-Phosphoribosyl)-5-formamido-4-imidazolecarboxamide. 10-Formyltetrahydrofolate + 1-(5'-Phosphoribosyl)-5-amino-4-imidazolecarboxamide <=> Tetrahydrofolate + 1-(5'-Phosphoribosyl)-5-formamido-4-imidazolecarboxamide (R04560, EC 2.1.2.3). Catalysed by phosphoribosylaminoimidazolecarboxamide formyltransferase / IMP cyclohydrolase: purH.
- 5'-Phosphoribosylglycinamide <=> 5'-Phosphoribosyl-N-formylglycinamide. Formate + ATP + 5'-Phosphoribosylglycinamide <=> ADP + Orthophosphate + 5'-Phosphoribosyl-N-formylglycinamide (R06974, EC 6.3.1.21). Catalysed by phosphoribosylglycinamide formyltransferase 2: purT (BN118_0459).
- (2S,3S)-3-Hydroxy-2-methylbutanoyl-CoA <=> 2-Methylacetoacetyl-CoA. (2S,3S)-3-Hydroxy-2-methylbutanoyl-CoA + NAD+ <=> 2-Methylacetoacetyl-CoA + NADH + H+ (R04203, EC 1.1.1.35). Catalysed by 3-hydroxyacyl-CoA dehydrogenase / enoyl-CoA hydratase / 3-hydroxybutyryl-CoA epimerase: BN118_0972.
- (2S,3S)-3-Hydroxy-2-methylbutanoyl-CoA <=> 2-Methylbut-2-enoyl-CoA. (2S,3S)-3-Hydroxy-2-methylbutanoyl-CoA <=> 2-Methylbut-2-enoyl-CoA + H2O (R04204, EC 4.2.1.17). Catalysed by enoyl-CoA hydratase: BN118_0354; 3-hydroxyacyl-CoA dehydrogenase / enoyl-CoA hydratase / 3-hydroxybutyryl-CoA epimerase: BN118_0972.
- 2-Octaprenyl-6-methoxy-1,4-benzoquinone <=> 2-Octaprenyl-3-methyl-6-methoxy-1,4-benzoquinone. 2-Octaprenyl-6-methoxy-1,4-benzoquinone + S-Adenosyl-L-methionine <=> 2-Octaprenyl-3-methyl-6-methoxy-1,4-benzoquinone + S-Adenosyl-L-homocysteine (R04990). Catalysed by demethylmenaquinone methyltransferase / 2-methoxy-6-polyprenyl-1,4-benzoquinol methylase: ubiE.
- 2-Octaprenyl-3-methyl-5-hydroxy-6-methoxy-1,4-benzoquinone <=> Ubiquinone-8. 2-Octaprenyl-3-methyl-5-hydroxy-6-methoxy-1,4-benzoquinone + S-Adenosyl-L-methionine <=> Ubiquinone-8 + S-Adenosyl-L-homocysteine (R05614, EC 2.1.1.64). Catalysed by 2-polyprenyl-6-hydroxyphenyl methylase / 3-demethylubiquinone-9 3-methyltransferase: ubiG.
- UDP-glucose <=> D-Glucose 1-phosphate. UTP + D-Glucose 1-phosphate <=> Diphosphate + UDP-glucose (R00289, EC 2.7.7.9). Catalysed by UTP--glucose-1-phosphate uridylyltransferase: BN118_3683.
- Prephytoene diphosphate <=> all-trans-Phytoene + Diphosphate (R07270, EC 2.5.1.32). Catalysed by 15-cis-phytoene synthase: BN118_1185.
- Enzyme N6-(dihydrolipoyl)lysine + NAD+ <=> Enzyme N6-(lipoyl)lysine + NADH + H+ (R07618, EC 1.8.1.4). Catalysed by dihydrolipoyl dehydrogenase: lpdA, odhL, BN118_2131.

Other genes on the map
- BN118_2651: putative fatty acid synthesis protein [K03621; EC 2.3.1.274]

Modules complete in this genome
- Valine/isoleucine biosynthesis, pyruvate => valine / 2-oxobutanoate => isoleucine (M00019)
- Shikimate pathway, phosphoenolpyruvate + erythrose-4P => chorismate (M00022)
- Tryptophan biosynthesis, chorismate => tryptophan (M00023)
- Phenylalanine biosynthesis, chorismate => phenylpyruvate => phenylalanine (M00024)
- Histidine biosynthesis, PRPP => histidine (M00026)
- Glyoxylate cycle (M00012)
- Ubiquinone biosynthesis, prokaryotes, chorismate (+ polyprenyl-PP) => ubiquinol (M00117)
- Threonine biosynthesis, aspartate => homoserine => threonine (M00018)
- Heme biosynthesis, plants and bacteria, glutamate => heme (M00121)
- Leucine biosynthesis, 2-oxoisovalerate => 2-oxoisocaproate (M00432)
- Siroheme biosynthesis, glutamyl-tRNA => siroheme (M00846)
- Alcaligin biosynthesis, putrescine => alcaligin (M01056)

Related pathways
- Glycolysis / Gluconeogenesis; Citrate cycle (TCA cycle); Pentose phosphate pathway; Ascorbate and aldarate metabolism; Mycolic acid biosynthesis; Ubiquinone and other terpenoid-quinone biosynthesis; Arginine biosynthesis; Purine metabolism; Alanine, aspartate and glutamate metabolism; Glycine, serine and threonine metabolism; Monobactam biosynthesis; Cysteine and methionine metabolism; Valine, leucine and isoleucine degradation; Valine, leucine and isoleucine biosynthesis; Lysine biosynthesis; Carbapenem biosynthesis; Histidine metabolism; Tryptophan metabolism; Phenylalanine, tyrosine and tryptophan biosynthesis; Novobiocin biosynthesis; Cyanoamino acid metabolism; Starch and sucrose metabolism; Streptomycin biosynthesis; Polyketide sugar unit biosynthesis; Glycerophospholipid metabolism; alpha-Linolenic acid metabolism; Glyoxylate and dicarboxylate metabolism; Butanoate metabolism; Riboflavin metabolism; Pantothenate and CoA biosynthesis; Porphyrin metabolism; Terpenoid backbone biosynthesis; Carotenoid biosynthesis; Biosynthesis of various plant secondary metabolites
